# Bacterial secretion system - Burkholderia mallei 2002734299
KEGG pathway bmab03070
Organism: Burkholderia mallei 2002734299 (Prokaryotes > Bacteria > Betaproteobacteria > Burkholderia)
The steps and any description are KEGG's general ones. This genome's genes are matched to them by orthology.
Class: Environmental Information Processing > Membrane transport

Genes
* BM45_3544: outer membrane efflux family protein [K12340]
* BM45_3079: outer membrane efflux family protein [K12340]
* eprI (BM45_3909): type III secretion apparatus needle protein [K03221]
* BM45_3960: type III secretion outer membrane pore, YscC/HrcC family [K03219]
* BM45_3992: secretory of YscJ/FliF family protein [K03222]
* epaP (BM45_3986): type III secretion apparatus protein, YscR/HrcR family [K03226]
* BM45_3985: type III secretion, HrpO family protein [K03227]
* epaR (BM45_3997): type III secretion apparatus protein SpaR/YscT/HrcT [K03228]
* BM45_3989: type III secretion, YscU/HrpY family protein [K03229]
* BM45_3988: type III secretion, HrcV family protein [K03230]
* invA (BM45_3904): invasion protein invA [K03230]
* BM45_3995: type III secretion apparatus H+-transporting two-sector ATPase [K03224; EC 7.4.2.8]
* epaO (BM45_3987): type III secretion apparatus protein, YscQ/HrcQ family [K03225]
* epaO (BM45_3899): type III secretion apparatus protein, YscQ/HrcQ family [K03225]
* BM45_3994: type III secretion apparatus protein, HrpE/YscL family [K03223]
* gspD (BM45_114): type II secretion system protein D [K02453]
* BM45_111: type IV pilus biogenesis family protein [K02452]
* gspF (BM45_112): type II secretion system protein F [K02455]
* gspG (BM45_110): type II secretion system protein G [K02456]
* gspH (BM45_109): type II secretion system protein H [K02457]
* gspI (BM45_108): type II secretion system protein I [K02458]
* BM45_107: putative general secretion pathway protein J [K02459]
* BM45_106: type II secretion system (T2SS), K family protein [K02460]
* gspL (BM45_105): type II secretion system protein L [K02461]
* BM45_104: type II secretion system (T2SS), M family protein [K02462]
* gspE (BM45_113): type II secretion system protein E [K02454; EC 7.4.2.8]
* BM45_3965: type II/IV secretion system family protein [K02454; EC 7.4.2.8]
* secD (BM45_2551): export membrane protein SecD [K03072]
* secF (BM45_2550): export membrane protein SecF [K03074]
* secE (BM45_131): preprotein translocase, SecE subunit [K03073]
* secG (BM45_2166): preprotein translocase, SecG subunit [K03075]
* secY (BM45_166): preprotein translocase, SecY subunit [K03076]
* yajC (BM45_2552): preprotein translocase, YajC subunit [K03210]
* yidC (BM45_439): Preprotein translocase subunit YidC [K03217]
* secA (BM45_2704): preprotein translocase, SecA subunit [K03070; EC 7.4.2.8]
* ftsY (BM45_2864): signal recognition particle-docking protein FtsY [K03110]
* secB (BM45_2791): protein-export chaperone SecB [K03071]
* ffh (BM45_2676): signal recognition particle protein [K03106; EC 3.6.5.4]
* tatA (BM45_32): twin arginine-targeting translocase, TatA/E family protein [K03116]
* tatB (BM45_33): twin arginine-targeting protein translocase TatB [K03117]
* tatC (BM45_34): twin arginine-targeting protein translocase TatC [K03118]
* BM45_3162: Rhs element Vgr family protein [K11904]
* BM45_4136: Rhs element Vgr family protein [K11904]
* BM45_4765: Rhs element Vgr family protein [K11904]
* BM45_4766: Rhs element Vgr family protein [K11904]
* BM45_3336: Rhs element Vgr family protein [K11904]
* BM45_4622: Rhs element Vgr family protein [K11904]
* BM45_3167: type VI secretion system effector, Hcp1 family protein [K11903]
* BM45_4760: hypothetical protein [K11903]
* BM45_4611: type VI secretion system effector, Hcp1 family protein [K11903]
* BM45_4150: type VI secretion lipofamily protein [K11906]
* BM45_4771: type VI secretion lipofamily protein [K11906]
* BM45_4610: type VI secretion lipofamily protein [K11906]
* BM45_3154: hypothetical protein [K11891]
* BM45_4147: intracellular multiplication and macrophage-killing family protein [K11891]
* BM45_3076: intracellular multiplication and macrophage-killing family protein [K11891]
* BM45_4775: intracellular multiplication and macrophage-killing family protein [K11891]
* BM45_4607: intracellular multiplication and macrophage-killing family protein [K11891]
* BM45_3155: type IV/VI secretion system, DotU family domain protein [K11892]
* BM45_4148: type VI secretion system peptidoglycan-associated domain protein [K11892]
* BM45_4774: type IV/VI secretion system, DotU family domain protein [K11892]
* BM45_4608: type VI secretion system peptidoglycan-associated domain protein [K11892]
* clpV (BM45_3163): type VI secretion ATPase, ClpV1 family [K11907]
* clpV (BM45_4137): type VI secretion ATPase, ClpV1 family [K11907]
* clpV (BM45_3072): type VI secretion ATPase, ClpV1 family [K11907]
* clpV (BM45_4764): type VI secretion ATPase, ClpV1 family [K11907]
* clpV (BM45_4614): type VI secretion ATPase, ClpV1 family [K11907]
